blankName (saracardoso/Metabolic_Models): Omega-3 fatty acid metabolism
Organism: Homo sapiens
75 reactions and 53 genes.

- H+ + linolenoyl-CoA + NADPH + O2 => (6Z,9Z,12Z,15Z)-octadecatetraenoyl-CoA + 2 H2O + NADP+ in the cytosol. MAR02472 (EC 1.14.19.-), encoded by FADS2 or FADS1 or FADS3.
- (6Z,9Z,12Z,15Z)-octadecatetraenoyl-CoA + H+ + malonyl-CoA => 3-keto-eicosa-8,11,14,17-all-cis-tetraenoyl-CoA + CO2 + CoA in the cytosol. MAR02475 (EC 2.3.1.199), encoded by ELOVL5 or ELOVL1 or ELOVL4 or ELOVL3 or ELOVL7 or ELOVL6 or ELOVL2. PMID 10970790, 10970790. MetaNetX MNXR103792.
- 3-keto-eicosa-8,11,14,17-all-cis-tetraenoyl-CoA + H+ + NADPH => 3(S)-hydroxy-all-cis-8,11,14,17-eicosatetraenoyl-CoA + NADP+ in the cytosol. MAR02478 (EC 1.1.1.330), encoded by HSD17B12. PMID 10970790, 10970790. MetaNetX MNXR103794.
- 3(S)-hydroxy-all-cis-8,11,14,17-eicosatetraenoyl-CoA => eicosa-(2E,8Z,11Z,14Z,17Z)-pentaenoyl-CoA + H2O in the cytosol. MAR02480 (EC 4.2.1.134), encoded by HACD3 or HIGD2A or HACD1 or HACD4 or HACD2. PMID 10970790, 10970790. MetaNetX MNXR103795.
- eicosa-(2E,8Z,11Z,14Z,17Z)-pentaenoyl-CoA + H+ + NADPH => (8Z,11Z,14Z,17Z)-eicosatetraenoyl-CoA + NADP+ in the cytosol. MAR02482 (EC 1.3.1.93), encoded by TECR or TECRL. PMID 10970790, 10970790. MetaNetX MNXR103790.
- (8Z,11Z,14Z,17Z)-eicosatetraenoyl-CoA + H+ + NADPH + O2 => (5Z,8Z,11Z,14Z,17Z)-eicosapentaenoyl-CoA + 2 H2O + NADP+ in the cytosol. MAR02484 (EC 1.14.19.-), encoded by FADS2 or FADS1 or FADS3. Closed in the default model.
- (5Z,8Z,11Z,14Z,17Z)-eicosapentaenoyl-CoA + H+ + malonyl-CoA => 3-oxo-docosa-7,10,13,16,19-all-cis-pentaenoyl-CoA + CO2 + CoA in the cytosol. MAR02486 (EC 2.3.1.199), encoded by ELOVL5 or ELOVL1 or ELOVL4 or ELOVL3 or ELOVL7 or ELOVL6 or ELOVL2. PMID 10970790, 10970790. MetaNetX MNXR103797.
- 3-oxo-docosa-7,10,13,16,19-all-cis-pentaenoyl-CoA + H+ + NADPH => 3(S)-hydroxy-docosa-7,10,13,16,19-all-cis-pentaenoyl-CoA + NADP+ in the cytosol. MAR02489 (EC 1.1.1.330), encoded by HSD17B12. PMID 10970790, 10970790. MetaNetX MNXR103798.
- 3(S)-hydroxy-docosa-7,10,13,16,19-all-cis-pentaenoyl-CoA => 2-trans-7,10,13,16,19-all-cis-docosahexaenoyl-CoA + H2O in the cytosol. MAR02491 (EC 4.2.1.134), encoded by HACD3 or HIGD2A or HACD1 or HACD4 or HACD2. PMID 10970790, 10970790. MetaNetX MNXR103799.
- 2-trans-7,10,13,16,19-all-cis-docosahexaenoyl-CoA + H+ + NADPH => (7Z,10Z,13Z,16Z,19Z)-docosapentaenoyl-CoA + NADP+ in the cytosol. MAR02493 (EC 1.3.1.93), encoded by TECR or TECRL. PMID 10970790, 10970790. MetaNetX MNXR103796.
- (7Z,10Z,13Z,16Z,19Z)-docosapentaenoyl-CoA + H+ + NADPH + O2 => (4Z,7Z,10Z,13Z,16Z,19Z)-docosahexaenoyl-CoA + 2 H2O + NADP+ in the cytosol. MAR02495, no gene assigned. Closed in the default model.
- (7Z,10Z,13Z,16Z,19Z)-docosapentaenoyl-CoA + H+ + malonyl-CoA => 3-oxo-tetracosa-9,12,15,18,21-all-cis-pentaenoyl-CoA + CO2 + CoA in the cytosol. MAR02497 (EC 2.3.1.199), encoded by ELOVL5 or ELOVL1 or ELOVL4 or ELOVL3 or ELOVL7 or ELOVL6 or ELOVL2. PMID 10970790, 10970790. MetaNetX MNXR103801. Closed in the default model.
- 3-oxo-tetracosa-9,12,15,18,21-all-cis-pentaenoyl-CoA + H+ + NADPH => 3(S)-hydroxy-tetracosa-9,12,15,18,21-all-cis-pentaenoyl-CoA + NADP+ in the cytosol. MAR02499 (EC 1.1.1.330), encoded by HSD17B12. PMID 10970790, 10970790. MetaNetX MNXR103802.
- 3(S)-hydroxy-tetracosa-9,12,15,18,21-all-cis-pentaenoyl-CoA => 2-trans-9,12,15,18,21-all-cis-tetracosahexaenoyl-CoA + H2O in the cytosol. MAR02501 (EC 4.2.1.134), encoded by HACD3 or HIGD2A or HACD1 or HACD4 or HACD2. PMID 10970790, 10970790. MetaNetX MNXR103803.
- 2-trans-9,12,15,18,21-all-cis-tetracosahexaenoyl-CoA + H+ + NADPH => (9Z,12Z,15Z,18Z,21Z)-tetracosapentaenoyl-CoA + NADP+ in the cytosol. MAR02503 (EC 1.3.1.93), encoded by TECR or TECRL. PMID 10970790, 10970790. MetaNetX MNXR103800.
- (9Z,12Z,15Z,18Z,21Z)-tetracosapentaenoyl-CoA + H+ + NADH + O2 => (6Z,9Z,12Z,15Z,18Z,21Z)-tetracosahexaenoyl-CoA + 2 H2O + NAD+ in the cytosol. MAR02505 (EC 1.14.19.3), encoded by FADS2 or FADS1 or FADS3.
- (8Z,11Z,14Z,17Z)-eicosatetraenoyl-CoA + H+ + malonyl-CoA => 3-oxo-docosa-10,13,16,19-all-cis-tetraenoyl-CoA + CO2 + CoA in the cytosol. MAR02515 (EC 2.3.1.199), encoded by ELOVL5 or ELOVL1 or ELOVL4 or ELOVL3 or ELOVL7 or ELOVL6 or ELOVL2. PMID 10970790, 10970790. MetaNetX MNXR103821.
- 3-oxo-docosa-10,13,16,19-all-cis-tetraenoyl-CoA + H+ + NADPH => 3(S)-hydroxy-docosa-10,13,16,19-all-cis-tetraenoyl-CoA + NADP+ in the cytosol. MAR02516 (EC 1.1.1.330), encoded by HSD17B12. PMID 10970790, 10970790. MetaNetX MNXR103822.
- 3(S)-hydroxy-docosa-10,13,16,19-all-cis-tetraenoyl-CoA => H2O + trans,cis,cis,cis,cis-2,10,13,16,19-docosapentaenoyl-CoA in the cytosol. MAR02518 (EC 4.2.1.134), encoded by HACD3 or HIGD2A or HACD1 or HACD4 or HACD2. PMID 10970790, 10970790. MetaNetX MNXR103823.
- H+ + NADPH + trans,cis,cis,cis,cis-2,10,13,16,19-docosapentaenoyl-CoA => 10,13,16,19-docosatetraenoyl-CoA + NADP+ in the cytosol. MAR02520 (EC 1.3.1.93), encoded by TECR or TECRL. PMID 10970790, 10970790. MetaNetX MNXR103820.
- 10,13,16,19-docosatetraenoyl-CoA + H+ + malonyl-CoA => 3-oxo-tetracosa-12,15,18,21-all-cis-tetraenoyl-CoA + CO2 + CoA in the cytosol. MAR02522 (EC 2.3.1.199), encoded by ELOVL5 or ELOVL1 or ELOVL4 or ELOVL3 or ELOVL7 or ELOVL6 or ELOVL2. PMID 10970790, 10970790. MetaNetX MNXR103825.
- 3-oxo-tetracosa-12,15,18,21-all-cis-tetraenoyl-CoA + H+ + NADPH => 3(S)-hydroxy-tetracosa-12,15,18,21-all-cis-tetraenoyl-CoA + NADP+ in the cytosol. MAR02524 (EC 1.1.1.330), encoded by HSD17B12. PMID 10970790, 10970790. MetaNetX MNXR103826.
- 3(S)-hydroxy-tetracosa-12,15,18,21-all-cis-tetraenoyl-CoA => H2O + trans,cis,cis,cis,cis-2,12,15,18,21-tetracosapentaenoyl-CoA in the cytosol. MAR02526 (EC 4.2.1.134), encoded by HACD3 or HIGD2A or HACD1 or HACD4 or HACD2. PMID 10970790, 10970790. MetaNetX MNXR103827.
- H+ + NADPH + trans,cis,cis,cis,cis-2,12,15,18,21-tetracosapentaenoyl-CoA => 12,15,18,21-tetracosatetraenoyl-CoA + NADP+ in the cytosol. MAR02528 (EC 1.3.1.93), encoded by TECR or TECRL. PMID 10970790, 10970790. MetaNetX MNXR103824.
- (6Z,9Z,12Z,15Z,18Z,21Z)-tetracosahexaenoyl-CoA + O2 => delta2-THA-CoA + H2O2 in the peroxisome. MAR02510 (EC 1.3.3.6), encoded by ACOX3 or ACOX1. PMID 11734209, 11734209.
- delta2-THA-CoA + H2O => 3-hydroxy-THA-CoA in the peroxisome. MAR02511 (EC 4.2.1.17), encoded by HADHA and EHHADH and ECI1 and ECI2. PMID 11734209, 11734209.
- 3-hydroxy-THA-CoA + NAD+ => 3-keto-THA-CoA + H+ + NADH in the peroxisome. MAR02512 (EC 1.1.1.35, 1.1.1.211), encoded by ACAA1 and EHHADH and HSD17B4. PMID 11734209, 11734209.
- 3-keto-THA-CoA + CoA => (4Z,7Z,10Z,13Z,16Z,19Z)-docosahexaenoyl-CoA + acetyl-CoA in the peroxisome. MAR02513 (EC 2.3.1.16), encoded by ACAA1 and MYO5B. PMID 11734209, 11734209. KEGG R07937.
- H+ + linolenoyl-CoA + malonyl-CoA => 3-oxoeicosa-cis,cis,cis-11,14,17-trienoyl-CoA + CO2 + CoA in the cytosol. MAR02530 (EC 2.3.1.199), encoded by ELOVL5 or ELOVL1 or ELOVL4 or ELOVL3 or ELOVL7 or ELOVL6 or ELOVL2. PMID 10970790, 10970790. MetaNetX MNXR103812.
- 3-oxoeicosa-cis,cis,cis-11,14,17-trienoyl-CoA + H+ + NADPH => (3S)-hydroxy-eicosa-cis,cis,cis-11,14,17-trienoyl-CoA + NADP+ in the cytosol. MAR02533 (EC 1.1.1.330), encoded by HSD17B12. PMID 10970790, 10970790. MetaNetX MNXR103813.
- (3S)-hydroxy-eicosa-cis,cis,cis-11,14,17-trienoyl-CoA => H2O + trans,cis,cis,cis-2,11,14,17-eicosatetraenoyl-CoA in the cytosol. MAR02535 (EC 4.2.1.134), encoded by HACD3 or HIGD2A or HACD1 or HACD4 or HACD2. PMID 10970790, 10970790. MetaNetX MNXR103814.
- H+ + NADPH + trans,cis,cis,cis-2,11,14,17-eicosatetraenoyl-CoA => (11Z,14Z,17Z)-eicosatrienoyl-CoA + NADP+ in the cytosol. MAR02537 (EC 1.3.1.93), encoded by TECR or TECRL. PMID 10970790, 10970790. MetaNetX MNXR103815.
- (11Z,14Z,17Z)-eicosatrienoyl-CoA + H+ + malonyl-CoA => 3-oxo-docosa-13,16,19-all-cis-trienoyl-CoA + CO2 + CoA in the cytosol. MAR02540 (EC 2.3.1.199), encoded by ELOVL5 or ELOVL1 or ELOVL4 or ELOVL3 or ELOVL7 or ELOVL6 or ELOVL2. PMID 10970790, 10970790. MetaNetX MNXR103821.
- 3-oxo-docosa-13,16,19-all-cis-trienoyl-CoA + H+ + NADPH => 3(S)-hydroxy-docosa-13,16,19-all-cis-trienoyl-CoA + NADP+ in the cytosol. MAR02541 (EC 1.1.1.330), encoded by HSD17B12. PMID 10970790, 10970790. MetaNetX MNXR103822.
- 3(S)-hydroxy-docosa-13,16,19-all-cis-trienoyl-CoA => H2O + trans,cis,cis,cis-2,13,16,19-docosatetraenoyl-CoA in the cytosol. MAR02542 (EC 4.2.1.134), encoded by HACD3 or HIGD2A or HACD1 or HACD4 or HACD2. PMID 10970790, 10970790. MetaNetX MNXR103823.
- H+ + NADPH + trans,cis,cis,cis-2,13,16,19-docosatetraenoyl-CoA => 13,16,19-docosatrienoyl-CoA + NADP+ in the cytosol. MAR02543 (EC 1.3.1.93), encoded by TECR or TECRL. PMID 10970790, 10970790. MetaNetX MNXR103820.
- EPA + O2 => 5(S)-HpEPE in the cytosol. MAR02544 (EC 1.13.11.34), encoded by ALOX5. PMID 10617998. MetaNetX MNXR103921.
- 5(S)-HEPE + H2O <=> 5(S)-HpEPE + 2 H+ in the cytosol. MAR02545, no gene assigned. PMID 6330066. MetaNetX MNXR103927.
- 5(S)-HpEPE <=> H2O + leukotriene A5 in the cytosol. MAR02549, no gene assigned. PMID 8847485. MetaNetX MNXR103922.
- H2O + leukotriene A5 => 5,12-dihydroxy-(6E)-LTB5 in the cytosol. MAR02550, no gene assigned. PMID 8847485. MetaNetX MNXR103926.
- H2O + leukotriene A5 <=> leukotriene B5 in the cytosol. MAR02551 (EC 3.3.2.6), encoded by LTA4H. PMID 6330066, 6096400. MetaNetX MNXR103925.
- H+ + leukotriene B5 + NADPH + O2 => 20-hydroxy-LTB5 + H2O + NADP+ in the cytosol. MAR02553 (EC 1.14.13.30), encoded by CYP4F11 or CYP4F22 or CYP4F2 or CYP4F8 or CYP4F3. PMID 8847485. MetaNetX MNXR103937.
- GSH + leukotriene A5 <=> leukotriene C5 in the cytosol. MAR02552 (EC 4.4.1.20), encoded by LTC4S. PMID 6096400, 6330066. MetaNetX MNXR103929.
- H2O + leukotriene C5 <=> glutamate + leukotriene D5 in the cytosol. MAR02556 (EC 2.3.2.2), encoded by GGT5 or GGT1 or GGTLC2 or GGT7 or GGT2P or GGT6 or GGTLC3. PMID 6096400, 6330066. MetaNetX MNXR103928.
- 5(S)-HEPE + NADP+ <=> 5-oxo-EPE + H+ + NADPH in the cytosol. MAR02546 (EC 1.1.1.184), encoded by DHRS4 or CBR1 or CBR3. PMID 8847485. MetaNetX MNXR103935.
- 5(S)-HEPE + NADP+ <=> 5-oxo-EPE + H+ + NADPH in the peroxisome. MAR02548 (EC 1.1.1.184), encoded by DHRS4 or CBR1 or CBR3. PMID 8847485. MetaNetX MNXR103935.
- H+ + leukotriene B5 + NADPH + O2 => 20-hydroxy-LTB5 + H2O + NADP+ in the endoplasmic reticulum. MAR02555 (EC 1.14.13.30), encoded by CYP4F11 or CYP4F22 or CYP4F2 or CYP4F8 or CYP4F3. PMID 8847485. MetaNetX MNXR103937.
- EPA + O2 => 15(R)-HpEPE in the cytosol. MAR02557 (EC 1.14.99.1), encoded by PTGS2 or PTGS1. PMID 11034610. MetaNetX MNXR103923.
- 15(R)-HpEPE => 15(S)-HpEPE in the cytosol. MAR02558, no gene assigned. Closed in the default model.
- 15(R)-HEPE + H2O <=> 15(R)-HpEPE + 2 H+ in the cytosol. MAR02560, no gene assigned.
- 15(S)-HEPE + H2O => 15(S)-HpEPE + 2 H+ in the cytosol. MAR02559, no gene assigned. PMID 11034610. MetaNetX MNXR103924. Closed in the default model.
- 15(R)-HEPE + O2 => 5(S),6(S)-epoxy-15(R)-HEPE + H2O in the cytosol. MAR02561 (EC 1.13.11.34), encoded by ALOX5. MetaNetX MNXR103931.
- 5(S),6(S)-epoxy-15(R)-HEPE + H2O => 15-epi-lipoxin B5 in the cytosol. MAR02562 (EC 3.3.2.9, 3.3.2.10), encoded by EPHX2 or EPHX1. PMID 11034610. MetaNetX MNXR103933.
- 5(S),6(S)-epoxy-15(R)-HEPE + H2O => 15-epi-lipoxin A5 in the cytosol. MAR02563 (EC 3.3.2.9, 3.3.2.10), encoded by EPHX2 or EPHX1. PMID 11034610. MetaNetX MNXR103934.
- EPA + O2 => 5(S)-HpEPE in the nucleus. MAR02565 (EC 1.13.11.34), encoded by ALOX5. PMID 10617998. MetaNetX MNXR103921.
- EPA + O2 => 15(R)-HpEPE in the nucleus. MAR02566 (EC 1.14.99.1), encoded by PTGS2 or PTGS1. PMID 11034610. MetaNetX MNXR103923.
- 15(R)-HEPE + H2O <=> 15(R)-HpEPE + 2 H+ in the nucleus. MAR02567, no gene assigned.
- 15(R)-HEPE + O2 => 5(S),6(S)-epoxy-15(R)-HEPE + H2O in the nucleus. MAR02568 (EC 1.13.11.34), encoded by ALOX5. PMID 11034610. MetaNetX MNXR103931.
- EPA + O2 => 15(R)-HpEPE in the endoplasmic reticulum. MAR02570 (EC 1.14.99.1), encoded by PTGS2 or PTGS1. PMID 11034610. MetaNetX MNXR103923.
- 15(R)-HEPE + H2O <=> 15(R)-HpEPE + 2 H+ in the endoplasmic reticulum. MAR02571, no gene assigned.
- 15(R)-HEPE + O2 => 5(S),6(S)-epoxy-15(R)-HEPE + H2O in the endoplasmic reticulum. MAR02572 (EC 1.13.11.34), encoded by ALOX5. PMID 11034610. MetaNetX MNXR103931.
- 5(S),6(S)-epoxy-15(R)-HEPE + H2O => 15-epi-lipoxin A5 in the endoplasmic reticulum. MAR02573 (EC 3.3.2.9, 3.3.2.10), encoded by EPHX2 or EPHX1. PMID 11034610. MetaNetX MNXR103934.
- 5(S),6(S)-epoxy-15(R)-HEPE + H2O => 15-epi-lipoxin B5 in the endoplasmic reticulum. MAR02574 (EC 3.3.2.9, 3.3.2.10), encoded by EPHX2 or EPHX1. PMID 11034610. MetaNetX MNXR103933.
- EPA + O2 => 15(R)-HpEPE in the peroxisome. MAR02576 (EC 1.14.99.1), encoded by PTGS2 or PTGS1. PMID 11034610. MetaNetX MNXR103923.
- 15(R)-HEPE + H2O <=> 15(R)-HpEPE + 2 H+ in the peroxisome. MAR02577, no gene assigned.
- 15(R)-HEPE + O2 => 5(S),6(S)-epoxy-15(R)-HEPE + H2O in the peroxisome. MAR02578 (EC 1.13.11.34), encoded by ALOX5. MetaNetX MNXR103931.
- 5(S),6(S)-epoxy-15(R)-HEPE + H2O => 15-epi-lipoxin A5 in the peroxisome. MAR02579 (EC 3.3.2.9, 3.3.2.10), encoded by EPHX2 or EPHX1. PMID 11034610. MetaNetX MNXR103934.
- 5(S),6(S)-epoxy-15(R)-HEPE + H2O => 15-epi-lipoxin B5 in the peroxisome. MAR02580 (EC 3.3.2.9, 3.3.2.10), encoded by EPHX2 or EPHX1. PMID 11034610. MetaNetX MNXR103933.
- EPA + H+ + NADPH + 2 O2 => H2O + NADP+ + PGH3 in the cytosol. MAR02581 (EC 1.14.99.1), encoded by PTGS2 or PTGS1 or TBCB. Closed in the default model.
- PGH3 => prostaglandin E3 in the cytosol. MAR02583 (EC 5.3.99.3), encoded by PTGES3 or PTGES2 or PTGES. PMID 12234478. MetaNetX MNXR103930. Closed in the default model.
- EPA + H+ + NADPH + 2 O2 => H2O + NADP+ + PGH3 in the nucleus. MAR02582 (EC 1.14.99.1), encoded by PTGS2 or PTGS1 or TBCB. Closed in the default model.
- PGH3 => prostaglandin E3 in the nucleus. MAR02584 (EC 5.3.99.3), encoded by PTGES3 or PTGES2 or PTGES. PMID 12234478. MetaNetX MNXR103930. Closed in the default model.
- (18R)-HEPE + O2 => 5,6-epoxy,(18R)-HEPE + H2O in the cytosol. MAR02586 (EC 1.13.11.34), encoded by ALOX5. MetaNetX MNXR103936.
- 5,12,18R-TriHEPE <=> 5,6-epoxy,(18R)-HEPE + H2O in the cytosol. MAR02587, no gene assigned. PMID 11034610. MetaNetX MNXR103932.
- (18R)-hydroxy-(5Z,8Z,11Z,14Z,16E)-eicosapentaenoic acid + O2 <=> 5,6-epoxy,(18R)-HEPE + H2O in the cytosol. MAR02588 (EC 1.13.11.34), encoded by ALOX5. PMID 11034610. MetaNetX MNXR103936.